Enterococcus_faecalis (ChildrenGutMicrobialGEMs): genome-scale metabolic model of Enterococcus faecalis

The model has 1104 reactions, 1005 metabolites and 0 genes. Metabolites by compartment: cytosol 891, extracellular 114.

Subsystems (reactions, genes):
- Reactions with no subsystem: 490, 0
- Exchange and demand reactions: 119, 0
- Purine metabolism: 66, 0
- Pyrimidine metabolism: 62, 0
- Fatty acid biosynthesis: 24, 0
- Porphyrin and chlorophyll metabolism: 21, 0
- Glycolysis / Gluconeogenesis: 18, 0
- Pentose phosphate pathway: 17, 0
- Glycine, serine and threonine metabolism: 15, 0
- Amino sugar and nucleotide sugar metabolism: 13, 0
- Terpenoid backbone biosynthesis: 13, 0
- Ubiquinone and other terpenoid-quinone biosynthesis: 12, 0
- Valine, leucine and isoleucine degradation: 12, 0
- Folate biosynthesis: 11, 0
- Arginine and proline metabolism: 11, 0
- Phenylalanine, tyrosine and tryptophan biosynthesis: 10, 0
- Pyruvate metabolism: 10, 0
- Pantothenate and CoA biosynthesis: 10, 0
- Nicotinate and nicotinamide metabolism: 10, 0
- Cysteine and methionine metabolism: 9, 0
- Riboflavin metabolism: 9, 0
- Galactose metabolism: 8, 0
- Lysine biosynthesis: 8, 0
- Pentose and glucuronate interconversions: 7, 0
- Fructose and mannose metabolism: 7, 0
- Alanine, aspartate and glutamate metabolism: 7, 0
- Glycerophospholipid metabolism: 7, 0
- Thiamine metabolism: 7, 0
- Starch and sucrose metabolism: 7, 0
- Glyoxylate and dicarboxylate metabolism: 7, 0
- Streptomycin biosynthesis: 6, 0
- Peptidoglycan biosynthesis: 6, 0
- One carbon pool by folate: 6, 0
- Tryptophan metabolism: 6, 0
- Glutathione metabolism: 5, 0
- Propanoate metabolism: 4, 0
- D-Glutamine and D-glutamate metabolism: 3, 0
- Glycerolipid metabolism: 3, 0
- Methane metabolism: 3, 0
- Vitamin B6 metabolism: 3, 0
- Butanoate metabolism: 3, 0
- Nitrogen metabolism: 3, 0
- Taurine and hypotaurine metabolism: 2, 0
- D-Alanine metabolism: 2, 0
- Inositol phosphate metabolism: 2, 0
- beta-Alanine metabolism: 2, 0
- Phenylalanine metabolism: 2, 0
- Carbon fixation in photosynthetic organisms: 2, 0
- Lipoic acid metabolism: 1, 0
- Aminobenzoate degradation: 1, 0
- Selenocompound metabolism: 1, 0
- Biosynthesis of siderophore group nonribosomal peptides: 1, 0
- Benzoate degradation: 1, 0
- Synthesis and degradation of ketone bodies: 1, 0
- Ascorbate and aldarate metabolism: 1, 0
- Fatty acid elongation: 1, 0
- Fatty acid degradation: 1, 0
- Carbon fixation pathways in prokaryotes: 1, 0
- Valine, leucine and isoleucine biosynthesis: 1, 0
- Tropane, piperidine and pyridine alkaloid biosynthesis: 1, 0
- Lysine degradation: 1, 0
- Toluene degradation: 1, 0

Biomass reaction GramPositiveBiomass auto biomass: 41.2914 ATP + 0.0100469 dCTP + 0.00793966 CoA + 0.00180606 Stearoyllipoteichoic acid (n=24), linked, D-alanine substituted + 0.00180606 Stearoyllipoteichoic acid (n=24), linked, unsubstituted + 37.16 H2O + 0.01683 TTP + 0.113498 L-Methionine + 0.267561 L-Alanine + 0.186842 L-Threonine + 0.00793966 Mg + 0.00793966 Menaquinone 8 + 0.0424026 GTP + 0.00793966 ACP + 0.00793966 NADP + 0.00793966 NAD + 0.261005 L-Glutamate + 0.0100469 dGTP + 0.148326 L-Aspartate + 0.409331 Glycine + 0.0261242 CTP + 0.161028 L-Proline + 0.00180606 Bactoprenyl diphosphate + 0.00180606 Peptidoglycan polymer (n subunits) + 0.056954 L-Cysteine + 0.261005 L-Glutamine + 0.01683 dATP + 0.00793966 GSH + 0.00793966 Spermidine + 0.00793966 Mn2+ + 0.34746 L-Leucine + 0.11104 L-Tyrosine + 0.00180606 Isoheptadecanoyllipoteichoic acid (n=24), linked, unsubstituted + 0.00180606 Anteisoheptadecanoyllipoteichoic acid (n=24), linked, D-alanine substituted + 0.00180606 Anteisoheptadecanoyllipoteichoic acid (n=24), linked, unsubstituted + 0.00793966 Tetrahydrofolate + 0.00793966 K+ + 0.00793966 TPP + Protein biosynthesis + 0.00180606 Anteisoheptadecanoyllipoteichoic acid (n=24), linked, N-acetyl-D-glucosamine + 0.0282247 UTP + 0.00793966 10-Formyltetrahydrofolate + DNA replication + 0.148326 L-Asparagine + 0.216753 L-Serine + 0.00858713 Isoheptadecanoylcardiolipin (B. subtilis) + 0.00858713 Diisoheptadecanoylphosphatidylglycerol + 0.00793966 FAD + 0.00180606 Isoheptadecanoyllipoteichoic acid (n=24), linked, D-alanine substituted + 0.00858713 Dianteisoheptadecanoylphosphatidylglycerol + 0.00858713 Anteisoheptadecanoylcardiolipin (B. subtilis) + 0.00793966 Ubiquinone-8 + 0.193398 L-Arginine + 0.00180606 Stearoyllipoteichoic acid (n=24), linked, N-acetyl-D-glucosamine + 0.00793966 Riboflavin + RNA transcription + 0.307716 L-Valine + 0.00180606 glycerol teichoic acid (n=45), linked, glucose substituted + 0.270429 L-Isoleucine + 0.176189 L-Phenylalanine + 0.00793966 2-Demethylmenaquinone 8 + 0.00793966 Fe2+ + 0.00793966 fe3 + 0.0819482 L-Histidine + 0.00793966 Cl- + 0.00793966 Zn2+ + 0.323695 L-Lysine + 0.00793966 S-Adenosyl-L-methionine + 0.00793966 Heme + 0.00180606 Isoheptadecanoyllipoteichoic acid (n=24), linked, N-acetyl-D-glucosamine + 0.00793966 Sulfate + 0.00180606 glycerol teichoic acid (n=45), linked, unsubstituted + 0.00793966 Cu2+ + 0.00793966 Co2+ + 0.00858713 Stearoylcardiolipin (B. subtilis) + 0.00858713 Phosphatidylglycerol dioctadecanoyl + 0.00180606 glycerol teichoic acid (n=45), linked, D-ala substituted + 0.00793966 Putrescine + 0.00180606 Stearoyllipoteichoic acid (n=24), linked, glucose substituted + 0.00858713 Diisoheptadecanoylphosphatidylethanolamine + 0.00858713 Dianteisoheptadecanoylphosphatidylethanolamine + 0.00793966 Siroheme + 0.00793966 5-Methyltetrahydrofolate + 0.00180606 Isoheptadecanoyllipoteichoic acid (n=24), linked, glucose substituted + 0.00180606 Anteisoheptadecanoyllipoteichoic acid (n=24), linked, glucose substituted + 0.0544956 L-Tryptophan + 0.00793966 Ca2+ + 0.00793966 Pyridoxal phosphate + 0.00180606 tcam + 0.00793966 Calomide + 0.00858713 phosphatidylethanolamine dioctadecanoyl => 41.257 H+ + 41.257 ADP + 0.1849 PPi + 41.2491 Phosphate + 0.00722423 Peptidoglycan polymer (n-1 subunits) + 0.00793966 apo-ACP + 0.00793966 Dimethylbenzimidazole + 0.00793966 Cobinamide + Biomass